4-hydroxybenzoate biosynthesis I (eukaryotes) in an organism or community that the file does not name
Subsystem of C_beijerinckii_791 (DriesClose/Validation-PaRMMoSaHN), a genome-scale metabolic model of an organism or community that the file does not name. It holds 14 reactions and 8 genes.

1. L-Tryptophan:2-oxoglutarate aminotransferase, EC 2.6.1.1, 2.6.1.57, 2.6.1.27
   2-Oxoglutarate + L-Tryptophan <=> L-Glutamate + Indolepyruvate  (cytosol)
   Genes: HFBJIN_09260 or HFBJIN_21080 or HFBJIN_22180

2. 5-Hydroxy-L-tryptophan:2-oxoglutarate aminotransferase, EC 2.6.1.1, 2.6.1.57, 2.6.1.27
   2-Oxoglutarate + 5-Hydroxy-L-tryptophan <=> L-Glutamate + 5-Hydroxyindolepyruvate  (cytosol)
   Genes: HFBJIN_09260 or HFBJIN_21080 or HFBJIN_22180

3. Indolelactate:NAD+ oxidoreductase, EC 1.1.1.110, 1.1.1.222
   NAD + Indolelactate <=> H+ + NADH + Indolepyruvate  (cytosol)
   Genes: HFBJIN_08140

4. 4-hydroxybenzaldehyde:NAD+ oxidoreductase, EC 1.2.1.64
   H2O + NAD + p-Hydroxybenzaldehyde <=> 2 H+ + NADH + 4-Hydroxybenzoate  (cytosol)
   Genes: HFBJIN_04055 or HFBJIN_11770 or HFBJIN_13430 or HFBJIN_25270

5. Phenyllactate:NAD+ oxidoreductase, EC 1.1.1.110, 1.1.1.222
   NAD + PLCT <=> H+ + NADH + Phenylpyruvate  (cytosol)
   Genes: HFBJIN_08140

6. Phenyllactate:NADP+ oxidoreductase, EC 1.1.1.110, 1.1.1.222
   NADP + PLCT <=> H+ + NADPH + Phenylpyruvate  (cytosol)
   Genes: HFBJIN_08140

7. 4-hydroxyphenyllactate:NAD+ oxidoreductase, EC 1.1.1.110, 1.1.1.222
   NAD + HPL <=> H+ + NADH + p-hydroxyphenylpyruvate  (cytosol)
   Genes: HFBJIN_08140

8. (R)-3-(4-hydroxyphenyl)lactate:NAD+ 2-oxidoreductase, EC 1.1.1.110, 1.1.1.222
   NAD + (R)-3-(4-Hydroxyphenyl)lactate <=> H+ + NADH + p-hydroxyphenylpyruvate  (cytosol)
   Genes: HFBJIN_08140

9. 4-Hydroxyphenyllactate:NADP+ oxidoreductase, EC 1.1.1.110, 1.1.1.222
   NADP + HPL <=> H+ + NADPH + p-hydroxyphenylpyruvate  (cytosol)
   Genes: HFBJIN_08140

10. (R)-3-(4-hydroxyphenyl)lactate:NADP+ 2-oxidoreductase, EC 1.1.1.110, 1.1.1.222
   NADP + (R)-3-(4-Hydroxyphenyl)lactate <=> H+ + NADPH + p-hydroxyphenylpyruvate  (cytosol)
   Genes: HFBJIN_08140

11. 3-hydroxybenzaldehyde:NAD+ oxidoreductase, EC 1.2.1.64
   H2O + NAD + 3-Hydroxybenzaldehyde <=> 2 H+ + NADH + 3-Hydroxybenzoate  (cytosol)
   Genes: HFBJIN_04055 or HFBJIN_11770 or HFBJIN_13430 or HFBJIN_25270

12. (E)-cinnamoyl-CoA:(R)-phenyllactate CoA-transferase, EC 2.8.3.17
   H+ + PLCT + Cinnamoyl-CoA => (E)-Cinnamate + (R)-Phenyllactyl-CoA  (cytosol)

13. 3-(aryl)acryloyl-CoA:(R)-3-(aryl)lactate CoA-transferase, EC 2.8.3.17
   Indolelactate + (E)-3-(indol-3-yl)acryloyl-CoA <=> (R)-3-(indol-3-yl)lactoyl-CoA + (2E)-3-(1H-indol-3-yl)prop-2-enoate  (cytosol)

14. 3-(aryl)acryloyl-CoA:(R)-3-(aryl)lactate CoA-transferase, EC 2.8.3.17
   4-Coumaroyl-CoA + (R)-3-(4-Hydroxyphenyl)lactate <=> 4-Coumarate + (2R)-2-hydroxy-3-(4-hydroxyphenyl)propanoyl-CoA  (cytosol)